# Cardiolipin Biosynthesis CL(20:2(11Z,14Z)/14:0/16:1(9Z)/16:0) (PW230595)

Organism: Homo sapiens
Category: Metabolic

## Description
Cardiolipin (CL) is an important component of the inner mitochondrial membrane where it constitutes about 20% of the total lipid composition. It is essential for the optimal function of numerous enzymes that are involved in mitochondrial energy metabolism (Wikipedia). Cardiolipin biosynthesis occurs mainly in the mitochondria, but there also exists an alternative synthesis route for CDP-diacylglycerol that takes place in the endoplasmic reticulum. This second route may supplement this pathway. All membrane-localized enzymes are coloured dark green in the image. First, dihydroxyacetone phosphate (or glycerone phosphate) from glycolysis is used by the cytosolic enzyme glycerol-3-phosphate dehydrogenase [NAD(+)] to synthesize sn-glycerol 3-phosphate. Second, the mitochondrial outer membrane enzyme glycerol-3-phosphate acyltransferase esterifies an acyl-group to the sn-1 position of sn-glycerol 3-phosphate to form 1-acyl-sn-glycerol 3-phosphate (lysophosphatidic acid or LPA). Third, the enzyme 1-acyl-sn-glycerol-3-phosphate acyltransferase converts LPA into phosphatidic acid (PA or 1,2-diacyl-sn-glycerol 3-phosphate) by esterifying an acyl-group to the sn-2 position of the glycerol backbone. PA is then transferred to the inner mitochondrial membrane to continue cardiolipin synthesis. Fourth, magnesium-dependent phosphatidate cytidylyltransferase catalyzes the conversion of PA into CDP-diacylglycerol. Fifth, CDP-diacylglycerol--glycerol-3-phosphate 3-phosphatidyltransferase synthesizes phosphatidylglycerophosphate (PGP). Sixth, phosphatidylglycerophosphatase and protein-tyrosine phosphatase dephosphorylates PGP to form phosphatidylglycerol (PG). Last, cardiolipin synthase catalyzes the synthesis of cardiolipin by transferring a phosphatidyl group from a second CDP-diacylglycerol to PG. It requires a divalent metal cation cofactor.

## Proteins
Glycerol-3-phosphate dehydrogenase [NAD(+)], cytoplasmic (GPD1, P21695); 1-Acyl-sn-glycerol-3-phosphate acyltransferase epsilon (AGPAT5, Q9NUQ2); Phosphatidate cytidylyltransferase 2 (CDS2, O95674); CDP-diacylglycerol--glycerol-3-phosphate 3-phosphatidyltransferase, mitochondrial (PGS1, Q32NB8); Phosphatidylglycerophosphatase and protein-tyrosine phosphatase 1 (PTPMT1, Q8WUK0); Cardiolipin synthase (CRLS1, Q9UJA2); Glycerol-3-phosphate acyltransferase

## Genes in the diagram
GPAM

## Metabolites
CDP-DG(16:1(9Z)/16:0); Coenzyme A; Cytidine monophosphate; Cytidine triphosphate; Dihydroxyacetone phosphate; Eicosadienoyl-CoA; Glycerol 3-phosphate; Hydrogen Ion; LysoPA(20:2(11Z,14Z)/0:0); NAD; NADH; PA(20:2(11Z,14Z)/14:0); PG(16:0/16:0); Phosphate; Pyrophosphate; Tetradecanoyl-CoA ; Water

## Reactions among these elements
1. Dihydroxyacetone phosphate + NADH => Glycerol 3-phosphate + NAD; enzyme: Glycerol-3-phosphate dehydrogenase [NAD(+)], cytoplasmic (GPD1)
2. Eicosadienoyl-CoA + Glycerol 3-phosphate => Coenzyme A + LysoPA(20:2(11Z,14Z)/0:0); enzyme: Glycerol-3-phosphate acyltransferase (GPAM)

## References
PMID 16678169, PMID 21173190, PMID 22409430, PMID 18238778